Nitrogen metabolism - Alcaligenes sp. SDU_A2
KEGG pathway alcs00910
Organism: Alcaligenes sp. SDU_A2 (Prokaryotes > Bacteria > Betaproteobacteria > Alcaligenes)
Projected from a reference pathway through KEGG orthologs, so not all of it need apply to this organism.
Only part of this genome's gene assignments is listed here.
Class: Metabolism > Energy metabolism

The biological process of the nitrogen cycle is a complex interplay among different microorganisms catalyzing different reactions, where nitrogen is found in various oxidation states ranging from +5 in nitrate to -3 in ammonia. The core nitrogen cycle involves four reduction pathways and two oxidation pathways. Nitrogen fixation is the process of reducing atmospheric molecular nitrogen to ammonia, a biologically useful reduced form incorporated into amino acids and other vital compounds. The ability of fixing atmospheric nitrogen by the nitrogenase enzyme complex is present in restricted prokaryotes (diazotrophs). The other reduction pathways are assimilatory nitrate reduction and dissimilatory nitrate reduction both for conversion to ammonia, and denitrification. Denitrification is a respiration in which nitrate or nitrite is reduced as a terminal electron acceptor under low oxygen or anoxic conditions, producing gaseous nitrogen compounds (N2, NO and N2O) to the atmosphere. The two oxidation pathways are nitrification and anaerobic ammonium oxidation (anammox). Nitrification is the oxidation of ammonia (NH3) with oxygen into nitrite followed by the oxidation of nitrite into nitrate. The first step is performed by ammonia-oxidizing microorganisms (e.g., Nitrosomonas and Nitrosococcus) and the second step by nitrite-oxidizing microorganisms (e.g., Nitrobacter). Anammox is a biochemical process of oxidizing ammonium (NH4+) into dinitrogen gas (N2) using nitrite as an electron acceptor. It occurs in the anammoxosome, a membrane bound compartment inside the cytoplasm, of anammox bacteria (e.g., Planctomycetes).

## Reactions
- L-Glutamate <=> Ammonia. L-Glutamate + NADP+ + H2O <=> 2-Oxoglutarate + Ammonia + NADPH + H+ (R00248, EC 1.4.1.4). Catalysed by glutamate dehydrogenase (NADP+): gdhA (AADW57_07215).
